2025-01-21-gap-filled-all-independent (C-CoMP-STC/GEM-mit1002): Transport, Mitochondrial
Organism: an organism or community that the file does not name
3 reactions and 1 gene.
The model file names no subsystems; reactions are grouped by the subsystem or pathway that their identifiers have in BiGG, VMH, KEGG or MetaCyc, so a group may be only a fragment of its pathway.

1. Ammonia transport via diffusion
   NH3 [extracellular space] <-> NH3 [cytosol]
   Genes: 400_gene

2. pyruvate reversible transport via proton symport
   Pyruvate [extracellular space] + H+ [extracellular space] <-> Pyruvate [cytosol] + H+ [cytosol]

3. CO2 transporter via diffusion
   CO2 [extracellular space] <-> CO2 [cytosol]